Bacteroides_stercoris (ChildrenGutMicrobialGEMs): Folate biosynthesis
Organism: Bacteroides stercoris
14 reactions.

- H2O + GTP => Formamidopyrimidine nucleoside triphosphate in the cyrosol. GTP 7,8-8,9-dihydrolase (EC 3.5.4.16), no gene assigned.
- H2O + Formamidopyrimidine nucleoside triphosphate <=> H+ + 2,5-Diaminopyrimidine nucleoside triphosphate + Formate in the cyrosol. Formamidopyrimidine nucleoside triphosphate 7,8-8,9-dihydrolase (EC 3.5.4.16), no gene assigned.
- 2,5-Diaminopyrimidine nucleoside triphosphate <=> 2,5-Diamino-6-(5'-triphosphoryl-3',4'-trihydroxy-2'-oxopentyl)- amino-4-oxopyrimidine in the cyrosol. GTP 7,8-8,9-dihydrolase (EC 3.5.4.16), no gene assigned.
- 2,5-Diamino-6-(5'-triphosphoryl-3',4'-trihydroxy-2'-oxopentyl)- amino-4-oxopyrimidine => H2O + 7,8-Dihydroneopterin 3'-triphosphate in the cyrosol. 2-Amino-4-hydroxy-6-(erythro-1,2,3-trihydroxypropyl) (EC 3.5.4.16), no gene assigned.
- 3 H2O + 7,8-Dihydroneopterin 3'-triphosphate => 3 H+ + 3 Phosphate + Dihydroneopterin in the cyrosol. 2-Amino-4-hydroxy-6-(erythro-1,2,3-trihydroxypropyl) (EC 3.1.3.1), no gene assigned.
- Dihydroneopterin <=> 6-hydroxymethyl dihydropterin + Glycolaldehyde in the cyrosol. 2-Amino-4-hydroxy-6-(D-erythro-1,2,3-trihydroxypropyl)-7,8- (EC 4.1.2.25), no gene assigned.
- ABEE + 6-hydroxymethyl dihydropterin <=> H2O + Dihydropteroate in the cyrosol. 2-Amino-4-hydroxy-6-hydroxymethyl-7,8-dihydropteridine:4- (EC 2.5.1.15), no gene assigned.
- ATP + L-Glutamate + Dihydropteroate => H+ + ADP + Phosphate + Dihydrofolate in the cyrosol. 7,8-dihydropteroate:L-glutamate ligase (ADP-forming) (EC 6.3.2.12), no gene assigned.
- ATP + 6-hydroxymethyl dihydropterin <=> AMP + 2-Amino-4-hydroxy-6-hydroxymethyl-7-8-dihydropteridinediphosphate in the cyrosol. ATP:2-amino-4-hydroxy-6-hydroxymethyl-7,8-dihydropteridine (EC 2.7.6.3), no gene assigned.
- ABEE + 2-Amino-4-hydroxy-6-hydroxymethyl-7-8-dihydropteridinediphosphate => PPi + Dihydropteroate in the cyrosol. 2-Amino-4-hydroxy-6-hydroxymethyl-7,8-dihydropteridine- (EC 2.5.1.15), no gene assigned.
- Chorismate + L-Glutamine <=> L-Glutamate + ADC in the cyrosol. chorismate:L-glutamine aminotransferase (EC 2.6.1.85), no gene assigned.
- ATP + L-Glutamate + Tetrahydrofolate => H+ + ADP + Phosphate + THF-L-glutamate in the cyrosol. Tetrahydrofolate:L-glutamate gamma-ligase (ADP-forming) (EC 6.3.2.17), no gene assigned.
- ADC => H+ + Pyruvate + ABEE in the cyrosol. 4-amino-4-deoxychorismate pyruvate-lyase (EC 4.1.3.38), no gene assigned.
- H+ + NADH + Dihydrobiopterin => NAD + Tetrahydrobiopterin in the cyrosol. NADH:6,7-dihydropteridine oxidoreductase (EC 1.5.1.34), encoded by unknown gene.